iCN718 strain model 470.3044: Ubiquinone biosynthesis
Organism: Acinetobacter baumannii strain 470.3044
16 reactions and 8 genes.

- Chorismate <=> Isochorismate in the cytosol. Isochorismate synthase (EC 5.4.4.2), encoded by ABAYE1104.
- 2-Oxoglutarate + H+ + Isochorismate => 2-Succinyl-6-hydroxy-2,4-cyclohexadiene-1-carboxylate + CO2 + Pyruvate in the cytosol. 2 succinyl 6 hydroxy 2 4 cyclohexadiene 1 carboxylate synthase (EC 2.2.1.9, 2.5.1.64, 4.1.1.71), no gene assigned.
- 2-Succinyl-6-hydroxy-2,4-cyclohexadiene-1-carboxylate => H2O + O-Succinylbenzoate in the cytosol. O-succinylbenzoate-CoA synthase (EC 4.2.1.113), no gene assigned.
- ATP C10H12N5O13P3 + CoA + O-Succinylbenzoate => AMP C10H12N5O7P + Diphosphate + O-Succinylbenzoyl-CoA in the cytosol. O-succinylbenzoate-CoA ligase (EC 6.2.1.26), no gene assigned.
- O-Succinylbenzoyl-CoA => CoA + 1,4-Dihydroxy-2-naphthoate in the cytosol. Naphthoate synthase (EC 4.1.3.36), no gene assigned.
- 1,4-Dihydroxy-2-naphthoate + All-trans-Octaprenyl diphosphate => 2-Demethylmenaquinone 8 + CO2 + H+ + Diphosphate in the cytosol. 1,4-dihydroxy-2-naphthoate octaprenyltransferase, encoded by ABAYE1128.
- 2-Demethylmenaquinone 8 + S-Adenosyl-L-methionine + H+ => S-Adenosyl-L-homocysteine + Menaquinol 8 in the cytosol. S-adenosylmethione:2-demthylmenaquinone methyltransferase (menaquinone 8), encoded by ABAYE3424.
- 2-Octaprenyl-6-hydroxyphenol + S-Adenosyl-L-methionine <=> 2-Octaprenyl-6-methoxyphenol + S-Adenosyl-L-homocysteine + H+ in the cytosol. 2-octaprenyl-6-hydroxyphenol methylase (EC 2.1.1.222), encoded by ABAYE3834.
- 2-Octaprenyl-6-methoxyphenol + 0.5 O2 => 2-Octaprenyl-6-methoxy-1,4-benzoquinol in the cytosol. 2-octaprenyl-6-methoxyphenol hydroxylase, encoded by ABAYE2678.
- 2-Octaprenyl-6-methoxy-1,4-benzoquinol + S-Adenosyl-L-methionine => 2-Octaprenyl-3-methyl-6-methoxy- 1,4-benzoquinol + S-Adenosyl-L-homocysteine + H+ in the cytosol. 2-Octaprenyl-6-methoxy-benzoquinol methylase (EC 2.1.1.201), encoded by ABAYE3424.
- 2-Octaprenyl-3-methyl-6-methoxy- 1,4-benzoquinol + 2 ATP C10H12N5O13P3 + 3 H2O + NAD+ <=> 2-Octaprenyl-3-methyl-5-hydroxy-6-methoxy-1,4-benzoquinol + 2 ADP C10H12N5O10P2 + 3 H+ + NADH + 2 Phosphate in the cytosol. 2-Octaprenyl-3-methyl-6-methoxy-1,4-benzoquinol hydroxylase (anaerobic), encoded by ABAYE1427.
- 2-Octaprenyl-3-methyl-5-hydroxy-6-methoxy-1,4-benzoquinol + S-Adenosyl-L-methionine => S-Adenosyl-L-homocysteine + H+ + Ubiquinol-8 in the cytosol. 3-Dimethylubiquinonol 3-methyltransferase (EC 2.1.1.64), encoded by ABAYE3834.
- Chorismate <=> 4-Hydroxybenzoate + Pyruvate in the cytosol. Chorismate pyruvate lyase (EC 4.1.3.40), encoded by ABAYE1127.
- 4-Hydroxybenzoate + All-trans-Octaprenyl diphosphate => 3-Octaprenyl-4-hydroxybenzoate + Diphosphate in the cytosol. Hydroxybenzoate octaprenyltransferase (EC 2.5.1.39), encoded by ABAYE1128.
- 2-Octaprenylphenol + 0.5 O2 => 2-Octaprenyl-6-hydroxyphenol in the cytosol. 2-Octaprenylphenol hydroxylase, encoded by ABAYE3426.
- 2-Octaprenyl-6-methoxy-1,4-benzoquinone + S-Adenosyl-L-methionine => 2-Octaprenyl-3-methyl-6-methoxy-1,4-benzoquinone + S-Adenosyl-L-homocysteine + H+ in the cytosol. URFGTT (EC 2.1.1.163, 2.1.1.201), encoded by ABAYE3424.